One subsystem of AGORA2 Escherichia coli KTE145, a genome-scale metabolic model of Escherichia coli KTE145, version 2.01: 26 reactions and 28 genes.

1. Amylomaltase (maltotriose), EC 2.4.1.25
   Maltose + maltotriose → D-glucose + Maltotetraose  (cytosol)
   Genes: WK5_RS05305

2. beta-glucosidase (methyl-alpha-D-glucoside), EC 3.2.1.21
   H2O + alpha-Methyl-D-glucoside ⇌ D-glucose + methanol  (cytosol)
   Genes: WP_000871488.1

3. beta-glucosidase, EC 3.2.1.21
   H2O + beta-Methylglucoside ⇌ D-glucose + methanol  (cytosol)
   Genes: WP_000871488.1

4. Maltose phosphorylase, EC 2.4.1.8
   Maltose + phosphate ⇌ beta D-Glucose 1-phosphate + D-glucose  (cytosol)
   Genes: WK5_RS15695 and WK5_RS15695

5. alpha,alpha-Trehalose:orthophosphate beta-D-glucosyltransferase, EC 2.4.1.64
   phosphate + Trehalose ⇌ beta D-Glucose 1-phosphate + D-glucose  (cytosol)
   Genes: WK5_RS15695 and WK5_RS15695

6. Sucrose:sucrose 1F-beta-D-fructosyltransferase
   2 Sucrose ⇌ 1F-beta-D-Fructosylsucrose + D-glucose  (cytosol)
   Genes: WP_001298298.1 or WK5_RS17785

7. Amylomaltase (maltotetraose), EC 2.4.1.25
   Maltose + Maltotetraose → D-glucose + maltopentaose  (cytosol)
   Genes: WK5_RS05305

8. Amylomaltase (maltopentaose), EC 2.4.1.25
   Maltose + maltopentaose → D-glucose + Maltohexaose  (cytosol)
   Genes: WK5_RS05305

9. Amylomaltase (maltohexaose), EC 2.4.1.25
   Maltose + Maltohexaose → D-glucose + maltoheptaose  (cytosol)
   Genes: WK5_RS05305

10. Maltodextrin phosphorylase (maltoheptaose), EC 2.4.1.1
   maltoheptaose + phosphate ⇌ D-Glucose 1-phosphate + Maltohexaose  (cytosol)
   Genes: WK5_RS05300 or WP_000081907.1

11. 3 phospho D glyceroyl phosphate alpha D glucose 1 phosphate 6 phosphotransferase
   3-Phospho-D-glyceroyl phosphate + D-Glucose 1-phosphate → 3-Phospho-D-glycerate + Alpha-D-Glucose 1,6-bisphosphate  (cytosol)
   Genes: WK5_RS02680

12. D Glucose 1 phosphate D glucose 1 phosphate 6 phosphotransferase irreversible
   2 D-Glucose 1-phosphate + H+ → Alpha-D-Glucose 1,6-bisphosphate + D-glucose  (cytosol)
   Genes: WP_001297976.1

13. Maltodextrin phosphorylase (maltopentaose), EC 2.4.1.1
   maltopentaose + phosphate ⇌ D-Glucose 1-phosphate + Maltotetraose  (cytosol)
   Genes: WK5_RS05300 or WP_000081907.1

14. Maltodextrin phosphorylase (maltohexaose), EC 2.4.1.1
   Maltohexaose + phosphate ⇌ D-Glucose 1-phosphate + maltopentaose  (cytosol)
   Genes: WP_000081907.1 or WK5_RS05300

15. 1,4-beta-D-Glucan glucohydrolase, EC 3.2.1.21
   cellobiose + H2O → 2 D-glucose  (cytosol)
   Genes: WP_000871488.1

16. beta-glucoside kinase, cellobiose kinase
   ATP + cellobiose → 6-Phospho-beta-D-glucosyl-(1,4)-D-glucose + ADP + H+  (cytosol)
   Genes: WK5_RS16955 or WP_001116598.1

17. glycogen synthase (ADPGlc), EC 2.4.1.21
   ADP alpha-D-glucoside(2-) → ADP + Glycogen + H+  (cytosol)
   Genes: WK5_RS05200

18. glycogen phosphorylase
   Glycogen + phosphate → D-Glucose 1-phosphate  (cytosol)
   Genes: (WK5_RS05300 or WP_000081907.1) or (WP_000993444.1 or WK5_RS05205)

19. Alpha-Glucosidase, EC 3.2.1.20
   H2O + Maltose → 2 D-glucose  (cytosol)
   Genes: WP_000695434.1 or WK5_RS20270

20. maltose-6-phosphate hydrolase, EC 3.2.1.122
   H2O + Maltose 6-phosphate → D-Glucose 6-phosphate + D-glucose  (cytosol)

21. alpha,alpha-trehalose-phosphate synthase (UDP-forming), EC 2.4.1.15
   D-Glucose 6-phosphate + UDPglucose → H+ + alpha,alpha-Trehalose 6-phosphate + UDP  (cytosol)
   Genes: WK5_RS13390

22. trehalose-6-phosphate hydrolase, EC 3.2.1.93
   H2O + alpha,alpha-Trehalose 6-phosphate → D-Glucose 6-phosphate + D-glucose  (cytosol)
   Genes: WK5_RS00900

23. trehalose-phosphatase, EC 3.1.3.12
   H2O + alpha,alpha-Trehalose 6-phosphate → phosphate + Trehalose  (cytosol)
   Genes: WK5_RS13385

24. Alpha, Alpha-Trehalase, EC 3.2.1.28
   H2O + Trehalose → 2 D-glucose  (cytosol)
   Genes: (WP_000934214.1 or WK5_RS16285 or WP_000841746.1) or WK5_RS04675 or (WK5_RS14720 or WP_000945910.1)

25. maltose O-acetyltransferase, EC 2.3.1.79
   Acetyl-CoA + Maltose ⇌ Acetyl-maltose + CoA  (cytosol)
   Genes: WK5_RS19995 or WP_000102539.1

26. UDPglucose Pyrophosphohydrolase, EC 3.6.1.45, 3.6.1.8, 3.6.1.9
   H2O + UDPglucose → D-Glucose 1-phosphate + 2 H+ + UMP  (cytosol)
   Genes: WK5_RS19890

Genes: WK5_RS05305, WP_000871488.1, WK5_RS16955, WP_001116598.1, WK5_RS02680, WP_001297976.1, WK5_RS05300, WP_000081907.1, WP_000993444.1, WK5_RS05205, WK5_RS05200, WP_000695434.1, WK5_RS20270, WK5_RS19995, WP_000102539.1, WK5_RS15695, WP_001298298.1, WK5_RS17785, WK5_RS00900, WK5_RS13385, WK5_RS13390, WP_000934214.1, WK5_RS16285, WP_000841746.1, WK5_RS04675, WK5_RS14720, WP_000945910.1, WK5_RS19890

Subsystem: Starch and sucrose metabolism